One subsystem of draft (Fxe/biomodels), a genome-scale metabolic model of an organism or community that the file does not name: 9 reactions.

1. ATP:NAD+ 2-phosphotransferase, EC 2.7.1.23
   ATP + NAD+ <=> NADP+ + ADP  (cytoplasm)

2. NADPH:NAD+ oxidoreductase, EC 1.6.1.1, 1.6.1.2
   NAD+ + NADPH <=> NADH + NADP+  (cytoplasm)

3. L-aspartate:oxygen oxidoreductase, EC 1.4.3.16, 2.5.1.72
   Oxygen + L-Aspartate => Hydrogen peroxide + Iminoaspartate  (cytoplasm)

4. glycerone phosphate:iminosuccinate alkyltransferase, EC 2.5.1.72
   Glycerone phosphate + Iminoaspartate => 2 H2O + Orthophosphate + Quinolinate  (cytoplasm)

5. Nicotinate-nucleotide:pyrophosphate phosphoribosyltransferase, EC 2.4.2.19
   H+ + 5-Phospho-alpha-D-ribose 1-diphosphate + Quinolinate => CO2 + Diphosphate + Nicotinate D-ribonucleotide  (cytoplasm)

6. ATP:nicotinamide-nucleotide adenylyltransferase, EC 2.7.7.18
   ATP + Nicotinate D-ribonucleotide <=> Diphosphate + Deamino-NAD+  (cytoplasm)

7. deamido-NAD+:ammonia ligase, EC 6.3.1.5, 6.3.5.1
   ATP + Ammonia + Deamino-NAD+ => NAD+ + Diphosphate + AMP  (cytoplasm)

8. Deamido-NAD+:L-glutamine amido-ligase, EC 6.3.5.1
   H2O + ATP + L-Glutamine + Deamino-NAD+ => NAD+ + Diphosphate + AMP + L-Glutamate  (cytoplasm)

9. Nicotinate-nucleotide:dimethylbenzimidazole phospho-D-ribosyltransferase, EC 2.4.2.21
   Nicotinate D-ribonucleotide + Dimethylbenzimidazole => H+ + Nicotinate + N1-(5-Phospho-alpha-D-ribosyl)-5_6-dimethylbenzimidazole  (cytoplasm)

Subsystem: Nicotinate and nicotinamide metabolism